# Cardiolipin Biosynthesis CL(18:1(11Z)/10:0/10:0/10:0) (SMP0671391)

Organism: Escherichia coli (strain B / REL606)
Category: Metabolite Pathway / Metabolic
Propagated by homology from SMP0641523

## Summary
Phospholipids are membrane components in E. coli. The major phospholipids of E. coli are phosphatidylethanolamine, phosphatidylglycerol, and cardiolipin. All phospholipids contain sn-glycerol-3-phosphate esterified with fatty acids at the sn-1 and sn-2 positions. The reaction starts from a glycerone phosphate (dihydroxyacetone phosphate) produced in glycolysis. The glycerone phosphate is transformed into an sn-glycerol 3-phosphate (glycerol 3 phosphate) by NADPH-driven glycerol-3-phosphate dehydrogenase. sn-Glycerol 3-phosphate is transformed to a 1-acyl-sn-glycerol 3-phosphate (lysophosphatidic acid). This can be achieved by an sn-glycerol-3-phosphate acyltransferase that interacts either with a long-chain acyl-CoA or with an acyl-[acp]. The 1-acyl-sn-glycerol 3-phosphate is transformed into a 1,2-diacyl-sn-glycerol 3-phosphate (phosphatidic acid) through a 1-acylglycerol-3-phosphate O-acyltransferase. This compound is then converted into a CPD-diacylglycerol through a CTP phosphatidate cytididyltransferase. CPD-diacylglycerol can be transformed either into an L-1-phosphatidylserine or an L-1-phosphatidylglycerol-phosphate through a phosphatidylserine synthase or a phosphatidylglycerophosphate synthase, respectively. The L-1-phosphatidylserine transforms into L-1-phosphatidylethanolamine through a phosphatidylserine decarboxylase. On the other hand, L-1-phosphatidylglycerol-phosphate gets transformed into an L-1-phosphatidyl-glycerol through a phosphatidylglycerophosphatase. These 2 products combine to produce a cardiolipin and an ethanolamine. The L-1 phosphatidyl-glycerol can also interact with cardiolipin synthase resulting in a glycerol and a cardiolipin.